Polaromonas_sp._JS666_SEED_model (yw595/SEED): Isoleucine degradation
Organism: Polaromonas sp. JS666
8 reactions and 36 genes.

1. L-Isoleucine:2-oxoglutarate aminotransferase (rxn01575), EC 2.6.1.42
   2-Oxoglutarate + L-Isoleucine <=> L-Glutamate + 3MOP  (cytosol)
   Genes: peg.3431

2. rxn07434, EC 1.2.4.4
   TPP + H+ + 3MOP => CO2 + 2-Methyl-1-hydroxybutyl-TPP  (cytosol)
   Genes: peg.3563 and peg.3564

3. rxn07435, EC 1.2.4.4
   Lipoamide + 2-Methyl-1-hydroxybutyl-TPP <=> TPP + S-(2-Methylbutanoyl)-dihydrolipoamide-E  (cytosol)
   Genes: peg.3563 and peg.3564

4. (S)-2-methylbutanoyl-CoA:enzyme N6-(dihydrolipoyl)lysine (rxn06335), EC 2.3.1.168
   Dihydrolipoamide + 2-Methylbutyryl-CoA <=> CoA + S-(2-Methylbutanoyl)-dihydrolipoamide-E  (cytosol)
   Genes: peg.3562

5. (2S,3S)-3-hydroxy-2-methylbutanoyl-CoA:NAD+ oxidoreductase (rxn02933), EC 1.1.1.35
   NAD + 2-methyl-3-hydroxy-butyryl-CoA <=> NADH + H+ + 2-Methylacetoacetyl-CoA  (cytosol)
   Genes: peg.5548

6. Propanoyl-CoA:acetyl-CoA C-acyltransferase (rxn00676), EC 2.3.1.16
   Acetyl-CoA + Propionyl-CoA <=> CoA + 2-Methylacetoacetyl-CoA  (cytosol)
   Genes: (peg.170) or (peg.2114) or (peg.2296) or (peg.285) or (peg.3936)

7. (2S,3S)-3-Hydroxy-2-methylbutanoyl-CoA hydro-liase (rxn02934), EC 4.2.1.17
   2-methyl-3-hydroxy-butyryl-CoA <=> H2O + Tiglyl-CoA  (cytosol)
   Genes: (peg.1406) or (peg.1502) or (peg.2113) or (peg.2275) or (peg.2299) or (peg.286) or (peg.3281) or (peg.3642) or (peg.470) or (peg.471) or (peg.500) or (peg.5549) or (peg.810) or (peg.821)

8. (S)-2-methylbutanoyl-CoA:oxygen 2,3-oxidoreductase (rxn02268), EC 1.3.99.2
   O2 + 2 2-Methylbutyryl-CoA => 2 H2O + 2 Tiglyl-CoA  (cytosol)
   Genes: (peg.1407) or (peg.1490) or (peg.167) or (peg.2115) or (peg.4257) or (peg.4262 and peg.5034 and peg.828) or (peg.809) or (peg.817) or (peg.818) or (peg.820)